Cardiolipin Biosynthesis CL(a-13:0/a-13:0/i-19:0/i-15:0)[rac] (SMP0356399)

Organism: Homo sapiens
Category: Metabolite Pathway / Metabolic

Description:
Cardiolipin (CL) is an important component of the inner mitochondrial membrane where it constitutes about 20% of the total lipid composition. It is essential for the optimal function of numerous enzymes that are involved in mitochondrial energy metabolism (Wikipedia). Cardiolipin biosynthesis occurs mainly in the mitochondria, but there also exists an alternative synthesis route for CDP-diacylglycerol that takes place in the endoplasmic reticulum. This second route may supplement this pathway. All membrane-localized enzymes are coloured dark green in the image. First, dihydroxyacetone phosphate (or glycerone phosphate) from glycolysis is used by the cytosolic enzyme glycerol-3-phosphate dehydrogenase [NAD(+)] to synthesize sn-glycerol 3-phosphate. Second, the mitochondrial outer membrane enzyme glycerol-3-phosphate acyltransferase esterifies an acyl-group to the sn-1 position of sn-glycerol 3-phosphate to form 1-acyl-sn-glycerol 3-phosphate (lysophosphatidic acid or LPA). Third, the enzyme 1-acyl-sn-glycerol-3-phosphate acyltransferase converts LPA into phosphatidic acid (PA or 1,2-diacyl-sn-glycerol 3-phosphate) by esterifying an acyl-group to the sn-2 position of the glycerol backbone. PA is then transferred to the inner mitochondrial membrane to continue cardiolipin synthesis. Fourth, magnesium-dependent phosphatidate cytidylyltransferase catalyzes the conversion of PA into CDP-diacylglycerol. Fifth, CDP-diacylglycerol--glycerol-3-phosphate 3-phosphatidyltransferase synthesizes phosphatidylglycerophosphate (PGP). Sixth, phosphatidylglycerophosphatase and protein-tyrosine phosphatase dephosphorylates PGP to form phosphatidylglycerol (PG). Last, cardiolipin synthase catalyzes the synthesis of cardiolipin by transferring a phosphatidyl group from a second CDP-diacylglycerol to PG. It requires a divalent metal cation cofactor.

Reactions among these elements:
1. Dihydroxyacetone phosphate + NADH => Glycerol 3-phosphate + NAD; enzyme: Glycerol-3-phosphate dehydrogenase [NAD(+)], cytoplasmic (GPD1)
2. Anteisotridecanoyl-CoA + Glycerol 3-phosphate => Coenzyme A + LysoPA(a-13:0/0:0); enzyme: Glycerol-3-phosphate acyltransferase (GPAM)
3. LysoPA(a-13:0/0:0) + Anteisotridecanoyl-CoA => PA(a-13:0/a-13:0) + Coenzyme A; enzyme: 1-Acyl-sn-glycerol-3-phosphate acyltransferase epsilon (AGPAT5)
4. Cytidine triphosphate + PA(a-13:0/a-13:0) => Pyrophosphate + CDP-DG(a-13:0/a-13:0); enzyme: Phosphatidate cytidylyltransferase 2 (CDS2)
5. CDP-DG(a-13:0/a-13:0) + Glycerol 3-phosphate => PGP(a-13:0/a-13:0) + Cytidine monophosphate; enzyme: CDP-diacylglycerol--glycerol-3-phosphate 3-phosphatidyltransferase, mitochondrial (PGS1)

Proteins:
Glycerol-3-phosphate dehydrogenase [NAD(+)], cytoplasmic (GPD1, P21695); 1-Acyl-sn-glycerol-3-phosphate acyltransferase epsilon (AGPAT5, Q9NUQ2); Phosphatidate cytidylyltransferase 2 (CDS2, O95674); CDP-diacylglycerol--glycerol-3-phosphate 3-phosphatidyltransferase, mitochondrial (PGS1, Q32NB8); Phosphatidylglycerophosphatase and protein-tyrosine phosphatase 1 (PTPMT1, Q8WUK0); Cardiolipin synthase (CRLS1, Q9UJA2); Glycerol-3-phosphate acyltransferase

Genes in the diagram:
GPAM

Metabolites:
Anteisotridecanoyl-CoA; CDP-DG(a-13:0/a-13:0); CDP-DG(i-19:0/i-15:0); Coenzyme A; Cytidine monophosphate; Cytidine triphosphate; Dihydroxyacetone phosphate; Glycerol 3-phosphate; Hydrogen Ion; LysoPA(a-13:0/0:0); NAD; NADH; PA(a-13:0/a-13:0); PG(16:0/16:0); PGP(a-13:0/a-13:0); Phosphate; Pyrophosphate; Water

References:
PMID 16678169, PMID 21173190, PMID 22409430, PMID 16460752, PMID 24549054, PMID 7772607, PMID 14702039, PMID 17974005